One subsystem of Lactobacillus salivarius str. Ren (Tjmoutinho/Lactobacillus), a genome-scale metabolic model of Ligilactobacillus salivarius str. Ren: 13 reactions and 9 genes.
The model file names no subsystems; reactions are grouped by the subsystem or pathway that their identifiers have in BiGG, VMH, KEGG or MetaCyc, so a group may be only a fragment of its pathway.

- ATP + L-Glutamate ⇌ ADP + L-Glutamyl 5-phosphate in the cytosol. ATP:L-glutamate 5-phosphotransferase (EC 2.7.2.11), encoded by 1194971_._3_._peg_._1544.
- NADPH + H+ + L-Glutamyl 5-phosphate → NADP + Phosphate + L-Glutamate5-semialdehyde in the cytosol. L-glutamate-5-semialdehyde:NADP+ 5-oxidoreductase (phosphorylating) (EC 1.2.1.41), encoded by 1194971_._3_._peg_._1543.
- L-Glutamate5-semialdehyde → H2O + H+ + 1-Pyrroline-5-carboxylate in the cytosol. L-glutamate 5-semialdehyde dehydratase (spontaneous), no gene assigned.
- NADP + L-Proline ⇌ NADPH + 2 H+ + 1-Pyrroline-5-carboxylate in the cytosol. L-Proline:NADP+ 5-oxidoreductase (EC 1.5.1.2), encoded by 1194971_._3_._peg_._1202.
- NAD + L-Proline ⇌ NADH + 2 H+ + 1-Pyrroline-5-carboxylate in the cytosol. L-Proline:NAD+ 5-oxidoreductase (EC 1.5.1.2), encoded by 1194971_._3_._peg_._1202.
- L-Glutamate + L-Glutamate5-semialdehyde → 2-Oxoglutarate + Ornithine in the cytosol. L-Ornithine:2-oxo-acid aminotransferase (EC 2.6.1.13), no gene assigned.
- Ornithine + H+ → CO2 + Putrescine in the cytosol. L-ornithine carboxy-lyase (putrescine-forming) (EC 4.1.1.17), encoded by 1194971_._3_._peg_._146 or 1194971_._3_._peg_._950.
- Ornithine → NH3 + L-Proline in the cytosol. L-ornithine ammonia-lyase (cyclizing; L-proline-forming) (EC 4.3.1.12), encoded by 1194971_._3_._peg_._1211.
- L-Arginine + GABA ⇌ Ornithine + 4-Guanidinobutanoate in the cytosol. L-Arginine:4-aminobutanoate amidinotransferase (EC 2.1.4.1), encoded by 1194971_._3_._peg_._1779.
- H2O + NADP + gamma-glutamyl-gamma-butyraldehyde → NADPH + 2 H+ + gamma-Glutamyl-GABA in the cytosol. gamma-glutamyl-gamma aminobutyric acid dehydrogenase (EC 1.2.1.-), encoded by 1194971_._3_._peg_._319.
- H2O + 4-Guanidinobutanamide → NH3 + 4-Guanidinobutanoate in the cytosol. 4-Guanidinobutanamide amidohydrolase (EC 3.5.1.4), encoded by 1194971_._3_._peg_._1795.
- H2O + NAD + 4-Aminobutanal → NADH + 2 H+ + GABA in the cytosol. 4-aminobutanal:NAD+ 1-oxidoreductase (EC 1.2.1.-, 1.2.1.19, 1.2.1.3), encoded by 1194971_._3_._peg_._319.
- H2O + NAD + gamma-glutamyl-gamma-butyraldehyde → NADH + 2 H+ + gamma-Glutamyl-GABA in the cytosol. rxn05126 (EC 1.2.1.-), encoded by 1194971_._3_._peg_._319.

Genes: 1194971_._3_._peg_._1544, 1194971_._3_._peg_._146, 1194971_._3_._peg_._950, 1194971_._3_._peg_._319, 1194971_._3_._peg_._1211, 1194971_._3_._peg_._1795, 1194971_._3_._peg_._1202, 1194971_._3_._peg_._1779, 1194971_._3_._peg_._1543

Subsystem: Arginine and proline metabolism